GCF_017751225.1 (allons42/eBiota): Vitamins and Cofactor Biosynthesis
Organism: an organism or community that the file does not name
6 reactions and 4 genes.
The model file names no subsystems; reactions are grouped by the subsystem or pathway that their identifiers have in BiGG, VMH, KEGG or MetaCyc, so a group may be only a fragment of its pathway.

1. Hydroxymethylpyrimidine kinase (CTP) (HMPK2)
   4-Amino-5-hydroxymethyl-2-methylpyrimidine + CTP -> 4-Amino-2-methyl-5-phosphomethylpyrimidine + CDP + H+  (cytosol)
   Genes: WP_012670793.1

2. Hydroxymethylpyrimidine kinase (UTP) (HMPK3)
   4-Amino-5-hydroxymethyl-2-methylpyrimidine + UTP -> 4-Amino-2-methyl-5-phosphomethylpyrimidine + H+ + UDP  (cytosol)
   Genes: WP_012670793.1

3. Hydroxymethylpyrimidine kinase (GTP) (HMPK4)
   4-Amino-5-hydroxymethyl-2-methylpyrimidine + GTP -> 4-Amino-2-methyl-5-phosphomethylpyrimidine + GDP + H+  (cytosol)
   Genes: WP_012670793.1

4. 2C-methyl-D-erythritol 2,4 cyclodiphosphate dehydratase (MECDPDH4)
   2-C-methyl-D-erythritol 2,4-cyclodiphosphate + H+ + Ferredoxin (reduced form 4:2) -> 1-hydroxy-2-methyl-2-(E)-butenyl 4-diphosphate + H2O + Ferredoxin (oxidized form 4:2)  (cytosol)
   Genes: WP_012670690.1

5. 5,10-methylenetetrahydrofolate reductase (FADH2) (MTHFR), EC 1.7.99.5
   FADH2 + H+ + 5,10-Methylenetetrahydrofolate -> 5-Methyltetrahydrofolate + FAD  (cytosol)
   Genes: WP_047111015.1

6. Phosphopantothenate-cysteine ligase (PPNCL), EC 6.3.2.5
   D-4'-Phosphopantothenate + CTP + L-Cysteine -> N-((R)-4-Phosphopantothenoyl)-L-cysteine + CDP + H+ + Phosphate  (cytosol)
   Genes: WP_209299296.1